One subsystem of EMBL GEMs Peptoniphilus harei ACS 146 V Sch2b, a genome-scale metabolic model of Peptoniphilus harei ACS 146 V Sch2b: 5 reactions and 9 genes.
The model file names no subsystems; reactions are grouped by the subsystem or pathway that their identifiers have in BiGG, VMH, KEGG or MetaCyc, so a group may be only a fragment of its pathway.

reaction | equation | compartment | EC | gene rule | PMID
Glycerate kinase | ATP + (R)-Glycerate => D-Glycerate 2-phosphate + ADP + H+ | cytosol | 2.7.1.31 | - | -
Phosphoglycerate dehydrogenase | 3-Phospho-D-glycerate + NAD+ => 3-Phosphohydroxypyruvate + H+ + NADH | cytosol | 1.1.1.95 | WP_005955079.1 or WP_005956905.1 | -
Phosphoserine transaminase | 3-Phosphohydroxypyruvate + L-Glutamate => 2-Oxoglutarate + O-Phospho-L-serine | cytosol | 2.6.1.52 | WP_005955858.1 | -
Phosphoserine phosphatase (L-serine) | H2O + O-Phospho-L-serine => Phosphate + L-Serine | cytosol | 3.1.3.3 | WP_005956918.1 or WP_005957091.1 | -
L-serine deaminase | L-Serine => Ammonium + Pyruvate | cytosol | 4.3.1.19 | WP_005957147.1 or WP_005957420.1 or (WP_005955210.1 and WP_005955324.1) | -

Subsystem: Glycine and Serine Metabolism